De Novo Triacylglycerol Biosynthesis TG(18:3(6Z,9Z,12Z)/16:0/20:3(8Z,11Z,14Z)) (SMP0033306, PW034208)

Organism: Homo sapiens
Category: Metabolic

Description:
A triglyceride (TG, triacylglycerol, TAG, or triacylglyceride) is an ester derived from glycerol and three fatty acids. Triglycerides are the main constituents of body fat in humans and other animals, as well as vegetable fat. They are also present in the blood to enable the bidirectional transference of adipose fat and blood glucose from the liver, and are a major component of human skin oils. (Wikipedia) De novo biosynthesis of triglycerides is also known as the phosphatidic acid pathway, and it is mainly associated with the liver and adipose tissue. All membrane-localized enzymes are coloured dark green in the image. First, dihydroxyacetone phosphate (or glycerone phosphate) from glycolysis is used by the cytosolic enzyme glycerol-3-phosphate dehydrogenase [NAD(+)] to synthesize sn-glycerol 3-phosphate. Second, the mitochondrial outer membrane enzyme glycerol-3-phosphate acyltransferase esterifies an acyl-group to the sn-1 position of sn-glycerol 3-phosphate to form 1-acyl-sn-glycerol 3-phosphate (lysophosphatidic acid or LPA). The next three steps are localized to the endoplasmic reticulum membrane. The enzyme 1-acyl-sn-glycerol-3-phosphate acyltransferase converts LPA into phosphatidic acid (1,2-diacyl-sn-glycerol 3-phosphate) by esterifying an acyl-group to the sn-2 position of the glycerol backbone. Next, magnesium-dependent phosphatidate phosphatase catalyzes the conversion of phosphatidic acid into diacylglycerol. Last, the enzyme diacylglycerol O-acyltransferase synthesizes triacylglycerol from diacylglycerol and a fatty acyl-CoA.

Reactions and transport:
1. NADH + Dihydroxyacetone phosphate + Hydrogen Ion => NAD + Glycerol 3-phosphate; catalysed by Glycerol-3-phosphate dehydrogenase [NAD(+)], cytoplasmic (GPD1)
2. gamma-Linolenoyl-CoA + Glycerol 3-phosphate => Coenzyme A + LPA(18:3(6Z,9Z,12Z)/0:0); catalysed by Glycerol-3-phosphate acyltransferase 1, mitochondrial (GPAM)
3. Palmityl-CoA + LPA(18:3(6Z,9Z,12Z)/0:0) => Coenzyme A + PA(18:3(6Z,9Z,12Z)/16:0); catalysed by 1-acyl-sn-glycerol-3-phosphate acyltransferase alpha (AGPAT1)
4. Water + PA(18:3(6Z,9Z,12Z)/16:0) => DG(18:3(6Z,9Z,12Z)/16:0/0:0) + Phosphate; catalysed by Phosphatidate phosphatase LPIN1 (LPIN1)
5. DG(18:3(6Z,9Z,12Z)/16:0/0:0) + Dihomo-gamma-Linolenoyl-CoA => Coenzyme A + TG(18:3(6Z,9Z,12Z)/16:0/20:3(8Z,11Z,14Z)); catalysed by Diacylglycerol O-acyltransferase 1 (DGAT1)

Linked pathways:
Glycolysis via Dihydroxyacetone phosphate

Proteins:
Glycerol-3-phosphate acyltransferase 1, mitochondrial (GPAM, Q9HCL2); Glycerol-3-phosphate dehydrogenase [NAD(+)], cytoplasmic (GPD1, P21695); 1-acyl-sn-glycerol-3-phosphate acyltransferase alpha (AGPAT1, Q99943); Diacylglycerol O-acyltransferase 1 (DGAT1, O75907); Phosphatidate phosphatase LPIN1 (LPIN1, Q14693)

Metabolites:
Coenzyme A; DG(18:3(6Z,9Z,12Z)/16:0/0:0); Dihomo-gamma-Linolenoyl-CoA; Dihydroxyacetone phosphate; Glycerol 3-phosphate; Hydrogen Ion; LPA(18:3(6Z,9Z,12Z)/0:0); NAD; NADH; PA(18:3(6Z,9Z,12Z)/16:0); Palmityl-CoA; Phosphate; TG(18:3(6Z,9Z,12Z)/16:0/20:3(8Z,11Z,14Z)); Water; gamma-Linolenoyl-CoA

References:
PMID 18238778, PMID 21873652, PMID 16214399, PMID 8944226, PMID 24549054, PMID 7772607, PMID 14702039, PMID 17974005